Tetrahydrobiopterin metabolism in Mus musculus
Subsystem of Post-synaptic neuron GSMM (SchroederLabWSU/ecMMU1868-TPS), a genome-scale metabolic model of Mus musculus. It holds 34 reactions and 13 genes.

- GTP + H2O + 192.407 prot_Q05915 → 7,8-Dihydroneopterin 3-Triphosphate + Formate + H+ in the cytoplasm. GTP cyclohydrolase I (EC 3.5.4.16), encoded by Gch1.
- 7,8-Dihydroneopterin 3-Triphosphate + 3 H2O + 0.00709506 prot_B7XGA6 → Dihydroneopterin + 2 H+ + 3 Orthophosphate in the cytoplasm. 2-Amino-4-Hydroxy-6- (Erythro-1, 2, 3-Trihydroxypropyl) Dihydropteridine Triphosphate Phosphohydrolase (Alkaline Optimum), encoded by Alpl.
- 7,8-Dihydroneopterin 3-Triphosphate + 3 H2O + 0.00734963 prot_F8VPQ6 → Dihydroneopterin + 2 H+ + 3 Orthophosphate in the cytoplasm. 2-Amino-4-Hydroxy-6- (Erythro-1, 2, 3-Trihydroxypropyl) Dihydropteridine Triphosphate Phosphohydrolase (Alkaline Optimum), encoded by Alpi.
- 7,8-Dihydroneopterin 3-Triphosphate + 3 H2O + 0.00706914 prot_Q7TPW4 → Dihydroneopterin + 2 H+ + 3 Orthophosphate in the cytoplasm. 2-Amino-4-Hydroxy-6- (Erythro-1, 2, 3-Trihydroxypropyl) Dihydropteridine Triphosphate Phosphohydrolase (Alkaline Optimum), encoded by Alppl2.
- 7,8-Dihydroneopterin 3-Triphosphate + 3 H2O + 0.00744333 prot_F8VQM0 → Dihydroneopterin + 2 H+ + 3 Orthophosphate in the cytoplasm. 2-Amino-4-Hydroxy-6- (Erythro-1, 2, 3-Trihydroxypropyl) Dihydropteridine Triphosphate Phosphohydrolase (Alkaline Optimum), encoded by Akp3.
- 7,8-Dihydroneopterin 3-Triphosphate + 76.8663 prot_A0A1L1SRN0 → 6-Pyruvoyl-5,6,7,8-Tetrahydropterin + Triphosphate in the cytoplasm. 6-pyruvoyltetrahydropterin synthase (EC 4.2.3.12), encoded by Pts.
- 6-Pyruvoyl-5,6,7,8-Tetrahydropterin + 2 H+ + 2 NADPH + 9.21861 prot_G3UXX3 → 2 NADP+ + 5,6,7,8-Tetrahydrobiopterin in the cytoplasm. Sepiapterin reductase (EC 1.1.1.153), encoded by Spr.
- Oxygen + L-Phenylalanine + 0.134552 prot_A0A1W2P781 + 5,6,7,8-Tetrahydrobiopterin → 6,7-Dihydrobiopterin + H2O + L-Tyrosine in the cytoplasm. L-Phenylalanine,tetrahydrobiopterin:oxygen oxidoreductase (4-hydroxylating) Phenylalanine, tyrosine and tryptophan biosynthesis EC:1.14.16.1 (EC 1.14.16.4), encoded by Pah.
- 6,7-Dihydrobiopterin + H+ + NADH + 0.0121716 prot_A0A0G2JGJ1 → NAD+ + 5,6,7,8-Tetrahydrobiopterin in the cytoplasm. 6,7-dihydropteridine reductase (EC 1.5.1.34), encoded by Qdpr.
- Oxygen + 2.83538 prot_P17532 + 5,6,7,8-Tetrahydrobiopterin + L-Tryptophan → 5-Hydroxy-L-Tryptophan + 6,7-Dihydrobiopterin + H2O in the cytoplasm. L-Tryptophan, Tetrahydrobiopterin:Oxygen Oxidoreductase (5-Hydroxylating), encoded by Tph1.
- 5-Methyltetrahydrofolate + 6,7-Dihydrobiopterin + 0.910841 prot_standard → H+ + 5,10-Methylenetetrahydrofolate + 5,6,7,8-Tetrahydrobiopterin in the cytoplasm. 6,7-dihydropteridine reduction, no gene assigned.
- Oxygen + 3.08477 prot_Q8CGV2 + 5,6,7,8-Tetrahydrobiopterin + L-Tryptophan → 5-Hydroxy-L-Tryptophan + 6,7-Dihydrobiopterin + H2O in the cytoplasm. L-Tryptophan, Tetrahydrobiopterin:Oxygen Oxidoreductase (5-Hydroxylating), encoded by Tph2.
- 6,7-Dihydrobiopterin + H+ + NADPH + 0.0121716 prot_A0A0G2JGJ1 → NADP+ + 5,6,7,8-Tetrahydrobiopterin in the cytoplasm. NADPH:6,7-dihydropteridine oxidoreductase Folate biosynthesis EC:1.5.1.34, encoded by Qdpr.
- 6-Pyruvoyl-5,6,7,8-Tetrahydropterin + H+ + NADPH + 9.21861 prot_G3UXX3 → 6-Lactoyl-5,6,7,8-Tetrahydropterin + NADP+ in the cytoplasm. 6-Lactoyl-5,6,7,8-tetrahydropterin:NADP+ 2-oxidoreductase Folate biosynthesis EC:1.1.1.220 (EC 1.1.1.153), encoded by Spr.
- 6-Lactoyl-5,6,7,8-Tetrahydropterin + H+ + NADPH + 4.35967 prot_G3UXX3 → NADP+ + 5,6,7,8-Tetrahydrobiopterin in the cytoplasm. Tetrahydrobiopterin:NADP+ oxidoreductase Folate biosynthesis EC:1.1.1.153, encoded by Spr.
- 0.910841 prot_standard + 4A-Hydroxytetrahydrobiopterin → Quinonoid Dihydrobiopterin + H2O in the cytoplasm. 4A-Hydroxytetrahydrobiopterin Dehydratase, no gene assigned.
- Quinonoid Dihydrobiopterin + H2O + 0.910841 prot_standard → 4A-Hydroxytetrahydrobiopterin in the cytoplasm. 4A-Hydroxytetrahydrobiopterin Dehydratase (reversible), no gene assigned.
- 0.910841 prot_standard + 4A-Hydroxytetrahydrobiopterin → O2-4A-Cyclic-Tetrahydrobiopterin + H2O in the cytoplasm. 4A-Hydroxytetrahydrobiopterin Dehydratase, no gene assigned.
- O2-4A-Cyclic-Tetrahydrobiopterin + H2O + 0.910841 prot_standard → 4A-Hydroxytetrahydrobiopterin in the cytoplasm. 4A-Hydroxytetrahydrobiopterin Dehydratase (reversible), no gene assigned.
- 0.0791204 prot_A0A1W2P7A4 + 4A-Hydroxytetrahydrobiopterin → 6,7-Dihydrobiopterin + H2O in the cytoplasm. Tetrahydrobiopterin-4a-carbinolamine dehydratase, encoded by Pcbd1.
- O2-4A-Cyclic-Tetrahydrobiopterin + 0.910841 prot_standard → Quinonoid Dihydrobiopterin in the cytoplasm. RE2660, no gene assigned.
- Quinonoid Dihydrobiopterin + 0.910841 prot_standard → O2-4A-Cyclic-Tetrahydrobiopterin in the cytoplasm. RE2660 (reversible), no gene assigned.
- 0.0791204 prot_A0A1W2P7A4 [cytoplasm] + 4A-Hydroxytetrahydrobiopterin [nucleus] → Quinonoid Dihydrobiopterin [nucleus] + H2O [nucleus]. 4A-Hydroxytetrahydrobiopterin Dehydratase, encoded by Pcbd1.
- Quinonoid Dihydrobiopterin [nucleus] + H2O [nucleus] + 0.0791204 prot_A0A1W2P7A4 [cytoplasm] → 4A-Hydroxytetrahydrobiopterin [nucleus]. 4A-Hydroxytetrahydrobiopterin Dehydratase (reversible), encoded by Pcbd1.
- 0.13588 prot_A0A0R4J1R7 [cytoplasm] + 4A-Hydroxytetrahydrobiopterin [nucleus] → Quinonoid Dihydrobiopterin [nucleus] + H2O [nucleus]. 4A-Hydroxytetrahydrobiopterin Dehydratase, encoded by Pcbd2.
- Quinonoid Dihydrobiopterin [nucleus] + H2O [nucleus] + 0.13588 prot_A0A0R4J1R7 [cytoplasm] → 4A-Hydroxytetrahydrobiopterin [nucleus]. 4A-Hydroxytetrahydrobiopterin Dehydratase (reversible), encoded by Pcbd2.
- 0.0791204 prot_A0A1W2P7A4 [cytoplasm] + 4A-Hydroxytetrahydrobiopterin [nucleus] → O2-4A-Cyclic-Tetrahydrobiopterin [nucleus] + H2O [nucleus]. 4A-Hydroxytetrahydrobiopterin Dehydratase, encoded by Pcbd1.
- O2-4A-Cyclic-Tetrahydrobiopterin [nucleus] + H2O [nucleus] + 0.0791204 prot_A0A1W2P7A4 [cytoplasm] → 4A-Hydroxytetrahydrobiopterin [nucleus]. 4A-Hydroxytetrahydrobiopterin Dehydratase (reversible), encoded by Pcbd1.
- 0.13588 prot_A0A0R4J1R7 [cytoplasm] + 4A-Hydroxytetrahydrobiopterin [nucleus] → O2-4A-Cyclic-Tetrahydrobiopterin [nucleus] + H2O [nucleus]. 4A-Hydroxytetrahydrobiopterin Dehydratase, encoded by Pcbd2.
- O2-4A-Cyclic-Tetrahydrobiopterin [nucleus] + H2O [nucleus] + 0.13588 prot_A0A0R4J1R7 [cytoplasm] → 4A-Hydroxytetrahydrobiopterin [nucleus]. 4A-Hydroxytetrahydrobiopterin Dehydratase (reversible), encoded by Pcbd2.
- O2-4A-Cyclic-Tetrahydrobiopterin [nucleus] + 0.0791204 prot_A0A1W2P7A4 [cytoplasm] → Quinonoid Dihydrobiopterin [nucleus]. 4A-Hydroxytetrahydrobiopterin Dehydratase, encoded by Pcbd1.
- Quinonoid Dihydrobiopterin [nucleus] + 0.0791204 prot_A0A1W2P7A4 [cytoplasm] → O2-4A-Cyclic-Tetrahydrobiopterin [nucleus]. 4A-Hydroxytetrahydrobiopterin Dehydratase (reversible), encoded by Pcbd1.
- O2-4A-Cyclic-Tetrahydrobiopterin [nucleus] + 0.13588 prot_A0A0R4J1R7 [cytoplasm] → Quinonoid Dihydrobiopterin [nucleus]. 4A-Hydroxytetrahydrobiopterin Dehydratase, encoded by Pcbd2.
- Quinonoid Dihydrobiopterin [nucleus] + 0.13588 prot_A0A0R4J1R7 [cytoplasm] → O2-4A-Cyclic-Tetrahydrobiopterin [nucleus]. 4A-Hydroxytetrahydrobiopterin Dehydratase (reversible), encoded by Pcbd2.

Genes: Qdpr, Gch1, Alpl, Alpi, Alppl2, Akp3, Pah, Pts, Pcbd1, Pcbd2, Spr, Tph1, Tph2